A KEGG organism pathway
Organism: Bacillus cereus ATCC 14579 (Prokaryotes > Bacteria > Bacilli > Bacillus)
Derived from the reference map by orthology, which does not show that the pathway is active here.

[Reactions]
(3S)-3-Hydroxyadipyl-CoA => 3-Oxoadipyl-CoA. (3S)-3-Hydroxyadipyl-CoA + NAD+ <=> 3-Oxoadipyl-CoA + NADH + H+ (R06941, EC 1.1.1.157). Catalysed by 3-hydroxybutyryl-CoA dehydrogenase: BC5343.
Phenylpyruvate <=> L-Phenylalanine. L-Phenylalanine + 2-Oxoglutarate <=> Phenylpyruvate + L-Glutamate (R00694, EC 2.6.1.1, 2.6.1.9). Catalysed by aspartate aminotransferase: BC1546; histidinol-phosphate aminotransferase: BC1518, BC2940.
Phenylpyruvate => 2-Hydroxyphenylacetate. Phenylpyruvate + Oxygen <=> 2-Hydroxyphenylacetate + CO2 (R01372, EC 1.13.11.27). Catalysed by 4-hydroxyphenylpyruvate dioxygenase: BC0252.
D-Phenylalanine <=> Phenylpyruvate. D-Phenylalanine + 2-Oxoglutarate <=> Phenylpyruvate + D-Glutamate (R01582, EC 2.6.1.21). Catalysed by D-alanine transaminase: BC2209, BC5233.
L-Phenylalanine => Phenylpyruvate. L-Phenylalanine + H2O + Oxygen <=> Phenylpyruvate + Ammonia + Hydrogen peroxide (R00689, EC 1.4.3.2). Catalysed by L-amino-acid oxidase: BC1925, BC2016.
2-Phenylacetamide => Phenylacetic acid. 2-Phenylacetamide + H2O <=> Phenylacetic acid + Ammonia (R02540, EC 3.5.1.4). Catalysed by amidase: BC2537.
Phenethylamine <=> Phenylacetaldehyde. Phenethylamine + Oxygen + H2O <=> Phenylacetaldehyde + Ammonia + Hydrogen peroxide (R02613, EC 1.4.3.4). Catalysed by monoamine oxidase: BC1925, BC2016.
L-Phenylalanine => L-Tyrosine. Tetrahydrobiopterin + L-Phenylalanine + Oxygen <=> Dihydrobiopterin + L-Tyrosine + H2O (R01795, EC 1.14.16.1). Catalysed by phenylalanine-4-hydroxylase: BC4352.

[Other genes on the map]
BC2054: Glutamyl-tRNA(Gln) amidotransferase subunit

Name of this pathway: Phenylalanine metabolism - Bacillus cereus ATCC 14579
KEGG pathway bce00360
Class: Metabolism > Amino acid metabolism
